Proteins, peptides and amino acids metabolism in Saccharomyces cerevisiae S288C
Subsystem of iFF708 (Sophlechim/Modelagem-in-silico-de-plataformas-microbianas-em-escala-gen-mica), a genome-scale metabolic model of Saccharomyces cerevisiae S288C. It holds 3 reactions and 3 genes.

1. Glycylpeptide N-tetradecanoyltransferase (NMT1), EC 2.3.1.97
   myristoyl-CoA_C35H62N7O17P3S + glycylpeptide_C4H7N2O3R -> coenzyme A_C21H36N7O16P3S + N-tetradecanoylglycylpeptide_C18H33N2O4R  (cytosol)
   Genes: NMT1

2. N-terminal acetyltransferase A complex subunit NAT1 (NAT1), EC 2.3.1.88
   acetyl-CoA_C23H38N7O17P3S + peptide -> Nalpha-acetylpeptide + coenzyme A_C21H36N7O16P3S  (cytosol)
   Genes: NAT1

3. N-terminal acetyltransferase 2 (NAT2), EC 2.3.1.88
   acetyl-CoA_C23H38N7O17P3S + peptide -> Nalpha-acetylpeptide + coenzyme A_C21H36N7O16P3S  (cytosol)
   Genes: NAT2